Reactions with no subsystem in an organism or community that the file does not name (part 1 of 2)
Subsystem of workspaceTestingODEs30thAug (franciscozorrilla/Chalmers-iGEM2018), a genome-scale metabolic model of an organism or community that the file does not name. It holds 382 reactions.

reaction | equation | compartment | EC | gene rule | PMID
r11: acid phosphatase FMN | FMN + H2O ⇌ Phosphate + Riboflavin | c_msi | - | - | -
r351: reduced riboflavin NADP oxidoreductase | NADPH + Riboflavin ⇌ Reduced riboflavin + NADP+ | c_msi | - | - | -
r359: riboflavin_synthase | 2 6,7-Dimethyl-8-(1-D-ribityl)lumazine ⇌ 4-(1-D-Ribitylamino)-5-aminouracil + Riboflavin | c_msi | - | - | -
r118: 7 8 didemethyl 8 hydroxy 5 deazariboflavin synthetase | 3-(4-Hydroxyphenyl)pyruvate + 4-(1-D-Ribitylamino)-5-aminouracil + H2O + 2 NADP+ ⇌ 7,8-didemethyl-8-hydroxy-5-deazariboflavin + 2 NADPH + Ammonium + Oxalate | c_msi | - | - | -
r220: LPPG Fo 2 phospho L lactate transferase | 7,8-didemethyl-8-hydroxy-5-deazariboflavin + lactyl-(2)-diphospho-(5')-guanosine ⇌ coenzyme ferredoxin 420-0 + GMP | c_msi | - | - | -
r150: gamma F420 0 gamma L glutamate ligase | coenzyme ferredoxin 420-0 + L-Glutamate + GTP ⇌ coenzyme ferredoxin 420-1 + GDP + Phosphate | c_msi | - | - | -
r151: gamma F420 1 gamma L glutamate ligase | coenzyme ferredoxin 420-1 + L-Glutamate + GTP ⇌ coenzyme ferredoxin 420-2 (oxidized) + GDP + Phosphate | c_msi | - | - | -
r73: coenzyme F390 synthetase ATP | ATP + coenzyme ferredoxin 420-2 (oxidized) ⇌ coenzyme F390 (adenosine) + Diphosphate | c_msi | - | - | -
r74: coenzyme F390 synthetase GTP | coenzyme ferredoxin 420-2 (oxidized) + GTP ⇌ coenzyme F390 (guanosine) + Diphosphate | c_msi | - | - | -
r110: dihydroorotic acid dehydrogenase f420 | coenzyme ferredoxin 420-2 (reduced) + Orotate ⇌ (S)-Dihydroorotate + coenzyme ferredoxin 420-2 (oxidized) | c_msi | - | - | -
r111: dihydroorotase | (S)-Dihydroorotate + H2O ⇌ N-Carbamoyl-L-aspartate | c_msi | - | - | -
r50: aspartate_carbamoyltransferase | L-Aspartate + Carbamoyl phosphate ⇌ N-Carbamoyl-L-aspartate + Phosphate | c_msi | - | - | -
r125: F420_Deydrogenase | coenzyme ferredoxin 420-2 (reduced) + methanophenazine (oxidized) ⇌ coenzyme ferredoxin 420-2 (oxidized) + methanophenazine (reduced) | c_msi | - | - | -
r126: F420H2_oxidase | 2 coenzyme ferredoxin 420-2 (oxidized) + 2 H2O ⇌ 2 coenzyme ferredoxin 420-2 (reduced) + O2 | c_msi | - | - | -
r127: coenzyme F420 dependent N 5 N 10 methenyltetrahydrosarcinapterin dehydrogenase | coenzyme ferredoxin 420-2 (oxidized) + N5,N10-methylene-5,6,7,8-tetrahydromethanopterin ⇌ coenzyme ferredoxin 420-2 (reduced) + methenyl-tetrahydrosarcinapterin | c_msi | - | - | -
r128: coenzyme F420 dependent N 5 N 10 methenyltetrahydrosarcinapterin reductase | coenzyme ferredoxin 420-2 (reduced) + N5,N10-methylene-5,6,7,8-tetrahydromethanopterin ⇌ coenzyme ferredoxin 420-2 (oxidized) + N5-methyl-tetrahydrosarcinapterin | c_msi | - | - | -
r129: F420 dependent NADP reductase | coenzyme ferredoxin 420-2 (oxidized) + NADPH ⇌ coenzyme ferredoxin 420-2 (reduced) + NADP+ | c_msi | - | - | -
r130: F420 Reducing Hydrogenase | coenzyme ferredoxin 420-2 (oxidized) + H2 ⇌ coenzyme ferredoxin 420-2 (reduced) | c_msi | - | - | -
r145: glucose 6 phosphate dehydrogenase F420 Dependent | coenzyme ferredoxin 420-2 (oxidized) + D-Glucose 6-phosphate ⇌ 6-phospho-D-glucono-1,5-lactone + coenzyme ferredoxin 420-2 (reduced) | c_msi | - | - | -
r168: glutamate synthase F420 | 2-Oxoglutarate + coenzyme ferredoxin 420-2 (reduced) + L-Glutamine ⇌ coenzyme ferredoxin 420-2 (oxidized) + 2 L-Glutamate | c_msi | - | - | -
r152: gamma F420 2 gamma L glutamate ligase | coenzyme ferredoxin 420-2 (oxidized) + L-Glutamate + GTP ⇌ coenzyme ferredoxin 420-3 + GDP + Phosphate | c_msi | - | - | -
r153: gamma F420 3 gamma L glutamate ligase | coenzyme ferredoxin 420-3 + L-Glutamate + GTP ⇌ coenzyme ferredoxin 420-4 + GDP + Phosphate | c_msi | - | - | -
r154: gamma F420 4 gamma L glutamate ligase | coenzyme ferredoxin 420-4 + L-Glutamate + GTP ⇌ coenzyme ferredoxin 420-5 + GDP + Phosphate | c_msi | - | - | -
r155: gamma F420 5 gamma L glutamate ligase | coenzyme ferredoxin 420-5 + L-Glutamate + GTP ⇌ coenzyme ferredoxin 420-6 + GDP + Phosphate | c_msi | - | - | -
r156: gamma F420 6 gamma L glutamate ligase | coenzyme ferredoxin 420-6 + L-Glutamate + GTP ⇌ coenzyme ferredoxin 420-7 + GDP + Phosphate | c_msi | - | - | -
r208: isopentenyl diphosphate isomerase type3 | coenzyme ferredoxin 420-2 (oxidized) + Isopentenyl diphosphate + NADH ⇌ Dimethylallyl diphosphate + coenzyme ferredoxin 420-2 (reduced) + NAD+ | c_msi | - | - | -
r116: dimethylallyltranstransferase | Dimethylallyl diphosphate + Isopentenyl diphosphate ⇌ Geranyl diphosphate + Diphosphate | c_msi | - | - | -
r176: geranyltranstransferase | Geranyl diphosphate + Isopentenyl diphosphate ⇌ Farnesyl diphosphate + Diphosphate | c_msi | - | - | -
r138: farnesyltranstransferase | Farnesyl diphosphate + Isopentenyl diphosphate ⇌ Geranylgeranyl diphosphate + Diphosphate | c_msi | - | - | -
r158: geranylgeranylglyceryl phosphate synthase | Geranylgeranyl diphosphate + Glycerol 1-phosphate ⇌ (S)-3-O-geranylgeranylglyceryl phosphate + Diphosphate | c_msi | - | - | -
r209: isopentenyl diphosphate isomerase type3 | coenzyme ferredoxin 420-2 (oxidized) + Isopentenyl diphosphate + NADPH ⇌ Dimethylallyl diphosphate + coenzyme ferredoxin 420-2 (reduced) + NADP+ | c_msi | - | - | -
r10: acetylornithine_transaminase | N2-Acetyl-L-ornithine + 2-Oxoglutarate ⇌ N-Acetyl-L-glutamate 5-semialdehyde + L-Glutamate | c_msi | - | - | -
r24: N acetyl g glutamyl phosphate reductase | N-Acetyl-L-glutamyl 5-phosphate + NADPH ⇌ N-Acetyl-L-glutamate 5-semialdehyde + NADP+ + Phosphate | c_msi | - | - | -
r14: adenosylcobyric acid synthase glutamine hydrolysing | Adenosyl cobyrinate diamide + 4 ATP + 4 L-Glutamine + 4 H2O ⇌ adenosyl-cobyric acid + 4 ADP + 4 L-Glutamate + 4 Phosphate | c_msi | - | - | -
r13: adenosylcobinamide phosphate synthase | adenosyl-cobyric acid + D-1-Aminopropan-2-ol O-phosphate + ATP ⇌ Adenosyl cobinamide phosphate + ADP + Phosphate | c_msi | - | - | -
r40: anthranilate_synthase | chorismate + L-Glutamine ⇌ Anthranilate + L-Glutamate + Pyruvate | c_msi | - | - | -
r39: anthranilate_phosphoribosyltransferase | Anthranilate + 5-Phospho-alpha-D-ribose 1-diphosphate ⇌ Diphosphate + N-(5-Phospho-D-ribosyl)anthranilate | c_msi | - | - | -
r48: asparagine synthase glutamine hydrolysing | L-Aspartate + ATP + L-Glutamine + H2O ⇌ AMP + L-Asparagine + L-Glutamate + Diphosphate | c_msi | - | - | -
r47: L_asparaginase | L-Asparagine + H2O ⇌ L-Aspartate + Ammonium | c_msi | - | - | -
r21: adenylosuccinate_synthase | L-Aspartate + GTP + IMP ⇌ N6-(1,2-Dicarboxyethyl)-AMP + GDP + Phosphate | c_msi | - | - | -
r19: adenylosuccinate_lyase | N6-(1,2-Dicarboxyethyl)-AMP ⇌ AMP + Fumarate | c_msi | - | - | -
r20: adenylosuccinate_lyase | (S)-2-[5-Amino-1-(5-phospho-D-ribosyl)imidazole-4-carboxamido]succinate ⇌ 5-Amino-1-(5-Phospho-D-ribosyl)imidazole-4-carboxamide + Fumarate | c_msi | - | - | -
r199: Imidazole glycerol 3 phosphate synthase | L-Glutamine + 5-[(5-phospho-1-deoxyribulos-1-ylamino)methylideneamino]-1-(5-phosphoribosyl)imidazole-4-carboxamide ⇌ 5-Amino-1-(5-Phospho-D-ribosyl)imidazole-4-carboxamide + D-erythro-1-(Imidazol-4-yl)glycerol 3-phosphate + L-Glutamate | c_msi | - | - | -
r352: 5 formaminoimidazole 4 carboxamide 1 beta D ribofuranosyl | 5-Amino-1-(5-Phospho-D-ribosyl)imidazole-4-carboxamide + ATP + Formate ⇌ ADP + 5-Formamido-1-(5-phospho-D-ribosyl)imidazole-4-carboxamide + Phosphate | c_msi | - | - | -
r200: imidazoleglycerol phosphate dehydratase | D-erythro-1-(Imidazol-4-yl)glycerol 3-phosphate ⇌ H2O + 3-(Imidazol-4-yl)-2-oxopropyl phosphate | c_msi | - | - | -
r197: histidinol phosphate transaminase | L-Glutamate + 3-(Imidazol-4-yl)-2-oxopropyl phosphate ⇌ 2-Oxoglutarate + L-Histidinol phosphate | c_msi | - | - | -
r26: S alpha hydroxyglutarate dehydrogenase | 2-Oxoglutarate + NADH ⇌ (S)-2-Hydroxyglutarate + NAD+ | c_msi | - | - | -
r32: alpha ketoglutarate CoA ligase | Acetyl-CoA + 2-Oxoglutarate ⇌ CoA + trans-homoaconitate | c_msi | - | - | -
r163: glutamate dehydrogenase NAD | L-Glutamate + H2O + NAD+ ⇌ 2-Oxoglutarate + NADH + Ammonium | c_msi | - | - | -
r164: glutamate dehydrogenase NADP | 2-Oxoglutarate + NADPH + Ammonium ⇌ L-Glutamate + H2O + NADP+ | c_msi | - | - | -
r66: carbamoyl phosphate synthase glutamine hydrolysing | 2 ATP + CO2 + L-Glutamine + H2O ⇌ 2 ADP + Carbamoyl phosphate + L-Glutamate + Phosphate | c_msi | - | - | -
r265: ornithine_carbamoyltransferase | Carbamoyl phosphate + Ornithine ⇌ L-Citrulline + Phosphate | c_msi | - | - | -
r91: CTP synthase glutamine | ATP + L-Glutamine + H2O + UTP ⇌ ADP + CTP + L-Glutamate + Phosphate | c_msi | - | - | -
r90: CTP synthase NH3 | ATP + Ammonium + UTP ⇌ ADP + CTP + Phosphate | c_msi | - | - | -
r245: nucleoside diphosphate kinase ATP CDP | ADP + CTP ⇌ ATP + CDP | c_msi | - | - | -
r98: cytidylate kinase CMP | ADP + CDP ⇌ ATP + CMP | c_msi | - | - | -
r260: nucleoside triphosphatase CTP | CTP + H2O ⇌ CDP + Phosphate | c_msi | - | - | -
r292: phosphopantothenate cysteine ligase | D-4'-Phosphopantothenate + CTP + L-Cysteine ⇌ N-((R)-4-Phosphopantothenoyl)-L-cysteine + CMP + Diphosphate | c_msi | - | - | -
r290: phosphopantothenoylcysteine_decarboxylase | N-((R)-4-Phosphopantothenoyl)-L-cysteine ⇌ CO2 + Pantetheine 4'-phosphate | c_msi | - | - | -
r310: pantetheine phosphate adenylyltransferase | ATP + Pantetheine 4'-phosphate ⇌ Dephospho-CoA + Diphosphate | c_msi | - | - | -
r120: dephospho CoA kinase | ATP + Dephospho-CoA ⇌ ADP + CoA | c_msi | - | - | -
r327: CTP N acetylneuraminate cytidylyltransferase | CMP-N-acetylneuraminate + Diphosphate ⇌ N-Acetylneuraminate + CTP | c_msi | - | - | -
r365: ribonucleoside triphosphate reductase CTP | CTP + Reduced thioredoxin ⇌ dCTP + H2O + Oxidized thioredoxin | c_msi | - | - | -
r103: dCTP_deaminase | dCTP + H2O ⇌ dUTP + Ammonium | c_msi | - | - | -
r248: nucleoside diphosphate kinase ATP dUDP | ADP + dUTP ⇌ ATP + dUDP | c_msi | - | - | -
r263: nucleoside triphosphatase dUTP | dUTP + H2O ⇌ dUDP + Phosphate | c_msi | - | - | -
r413: uridylate kinase dUMP | ADP + dUDP ⇌ ATP + dUMP | c_msi | - | - | -
r393: thymidylate_synthase | dUMP + 5,10-Methylenetetrahydrofolate ⇌ 7,8-Dihydrofolate + dTMP | c_msi | - | - | -
r109: dihydrofolate_synthase | ATP + Dihydropteroate + L-Glutamate ⇌ ADP + 7,8-Dihydrofolate + Phosphate | c_msi | - | - | -
r366: ribonucleoside triphosphate reductase UTP | Reduced thioredoxin + UTP ⇌ dUTP + H2O + Oxidized thioredoxin | c_msi | - | - | -
r363: ribonucleoside triphosphate reductase ATP | ATP + Reduced thioredoxin ⇌ dATP + H2O + Oxidized thioredoxin | c_msi | - | - | -
r250: nucleoside diphosphate kinase ATP dADP | ADP + dATP ⇌ ATP + dADP | c_msi | - | - | -
r257: nucleoside triphosphatase dATP | dATP + H2O ⇌ dADP + Phosphate | c_msi | - | - | -
r364: ribonucleoside triphosphate reductase GTP | GTP + Reduced thioredoxin ⇌ dGTP + H2O + Oxidized thioredoxin | c_msi | - | - | -
r247: nucleoside diphosphate kinase ATP dGDP | ADP + dGTP ⇌ ATP + dGDP | c_msi | - | - | -
r259: nucleoside triphosphatase dGTP | dGTP + H2O ⇌ dGDP + Phosphate | c_msi | - | - | -
r397: thioredoxin reductase NADPH | NADPH + Oxidized thioredoxin ⇌ NADP+ + Reduced thioredoxin | c_msi | - | - | -
r249: nucleoside diphosphate kinase ATP dCDP | ADP + dCTP ⇌ ATP + dCDP | c_msi | - | - | -
r99: cytidylate kinase dCMP | ADP + dCDP ⇌ ATP + dCMP | c_msi | - | - | -
r261: nucleoside triphosphatase dCTP | dCTP + H2O ⇌ dCDP + Phosphate | c_msi | - | - | -
r334: phosphoenolpyruvate N acetyl D mannosamine | N-Acetyl-D-mannosamine + H2O + Phosphoenolpyruvate ⇌ N-Acetylneuraminate + Phosphate | c_msi | - | - | -
r94: Cob II yrinate a c diamide synthase glutamine hydrolysing | 2 ATP + Cobyrinate + 2 L-Glutamine + H2O ⇌ 2 ADP + Cob(II)yrinate a,c diamide + 2 L-Glutamate + Diphosphate | c_msi | - | - | -
r82: cobaltochelatase | ATP + H2O + Hydrogenobyrinate a,c diamide ⇌ ADP + Cob(II)yrinate a,c diamide + Phosphate | c_msi | - | - | -
r157: glutamine fructose 6 phosphate transaminase | D-Fructose 6-phosphate + L-Glutamine ⇌ D-Glucosamine 6-phosphate + L-Glutamate | c_msi | - | - | -
r276: phosphoglucosamine_mutase | D-Glucosamine 1-phosphate ⇌ D-Glucosamine 6-phosphate | c_msi | - | - | -
r160: glutamine_synthetase | ATP + L-Glutamate + Ammonium ⇌ ADP + L-Glutamine + Phosphate | c_msi | - | - | -
r161: glutamyl tRNA Gln amidotransferase | ATP + L-Glutamine + L Glutamyl tRNA Gln + H2O ⇌ ADP + L-Glutaminyl-tRNA(Gln) + L-Glutamate + Phosphate | c_msi | - | - | -
r162: Glutamate_Decarboxylase | L-Glutamate ⇌ 4-Aminobutanoate + CO2 | c_msi | - | - | -
r165: glutamine phosphoribosyldiphosphate amidotransferase | L-Glutamine + H2O + 5-Phospho-alpha-D-ribose 1-diphosphate ⇌ L-Glutamate + Diphosphate + 5-Phospho-beta-D-ribosylamine | c_msi | - | - | -
r170: Glutamyl tRNA synthetase | ATP + L-Glutamate + tRNA (Glu) ⇌ AMP + L-Glutamyl-tRNA(Glu) + Diphosphate | c_msi | - | - | -
r169: glutamyl tRNA reductase | L-Glutamyl-tRNA(Glu) + NADPH ⇌ L-Glutamate 1-semialdehyde + NADP+ + tRNA (Glu) | c_msi | - | - | -
r144: glutamate 1 semialdehyde aminotransferase | L-Glutamate 1-semialdehyde ⇌ 5-Amino-4-oxopentanoate | c_msi | - | - | -
r289: porphobilinogen_synthase | 2 5-Amino-4-oxopentanoate ⇌ 2 H2O + Porphobilinogen | c_msi | - | - | -
r191: hydroxymethylbilane_synthase | H2O + 4 Porphobilinogen ⇌ Hydroxymethylbilane + 4 Ammonium | c_msi | - | - | -
r411: uroporphyrinogen III synthase | Hydroxymethylbilane ⇌ H2O + Uroporphyrinogen III | c_msi | - | - | -
r410: uroporphyrinogen_methyltransferase | 2 S-Adenosyl-L-methionine + Uroporphyrinogen III ⇌ 2 S-Adenosyl-L-homocysteine + dihydrosirohydrochlorin | c_msi | - | - | -
r25: adenosylhomocysteinase | Adenosine + L-Homocysteine ⇌ S-Adenosyl-L-homocysteine + H2O | c_msi | - | - | -
r83: precorrin 2 C20 methyltransferase | S-Adenosyl-L-methionine + cobalt-precorrin 2 ⇌ S-Adenosyl-L-homocysteine + cobalt-precorrin 3 | c_msi | - | - | -
r84: precorrin 3B C17 methyltransferase | S-Adenosyl-L-methionine + cobalt-precorrin 3 ⇌ S-Adenosyl-L-homocysteine + cobalt-precorrin 4 | c_msi | - | - | -
r85: precorrin 4 C11 methyltransferase | S-Adenosyl-L-methionine + cobalt-precorrin 4 ⇌ S-Adenosyl-L-homocysteine + cobalt-precorrin 5 | c_msi | - | - | -
r86: precorrin 5 C1 methyltransferase | S-Adenosyl-L-methionine + cobalt-precorrin 5 + H2O ⇌ Acetaldehyde + S-Adenosyl-L-homocysteine + cobalt-precorrin 6 | c_msi | - | - | -
r37: alcohol dehydrogenase ethanol NADP | Acetaldehyde + NADPH ⇌ Ethanol + NADP+ | c_msi | - | - | -
r38: aldehyde dehydrogenase acetaldehyde NAD | Acetaldehyde + H2O + NAD+ ⇌ Acetate + NADH | c_msi | - | - | -
r28: O acetylhomoserine thiol lyase | O-Acetyl-L-homoserine + Hydrogen sulfide ⇌ Acetate + L-Homocysteine | c_msi | - | - | -
r96: cysteine synthase reversible | Acetate + L-Cysteine ⇌ O-Acetyl-L-serine + Hydrogen sulfide | c_msi | - | - | -
r369: serine O acetyltransferase | Acetyl-CoA + L-Serine ⇌ O-Acetyl-L-serine + CoA | c_msi | - | - | -
r63: biotin_synthase | Biotin + Hydrogen sulfide ⇌ Dethiobiotin + 2 Sulfur | c_msi | - | - | -
r95: Cysteine_Desulfhydrase | L-Cysteine + H2O ⇌ Hydrogen sulfide + Ammonium + Pyruvate | c_msi | - | - | -
r8: 2 aceto 2 hydroxybutanoate synthase | 2-Oxobutanoate + Pyruvate ⇌ (S)-2-Aceto-2-hydroxybutanoate + CO2 | c_msi | - | - | -
r216: ketol acid reductoisomerase 2 Acetolactate | (S)-2-Aceto-2-hydroxybutanoate + NADPH ⇌ (R)-2,3-Dihydroxy-3-methylpentanoate + NADP+ | c_msi | - | - | -
r105: Dihydroxy acid dehydratase 2 3 dihydroxy 3 methylpentanoate | (R)-2,3-Dihydroxy-3-methylpentanoate ⇌ (S)-3-Methyl-2-oxopentanoate + H2O | c_msi | - | - | -
r202: isoleucine_transaminase | 2-Oxoglutarate + L-Isoleucine ⇌ (S)-3-Methyl-2-oxopentanoate + L-Glutamate | c_msi | - | - | -
r171: Glutamyl tRNA synthetase Gln | ATP + L-Glutamate + tRNA(Gln) ⇌ AMP + L Glutamyl tRNA Gln + Diphosphate | c_msi | - | - | -
r175: GMP_synthase | ATP + L-Glutamine + H2O + Xanthosine 5'-phosphate ⇌ AMP + L-Glutamate + GMP + Diphosphate | c_msi | - | - | -
r218: leucine_transaminase | 2-Oxoglutarate + L-Leucine ⇌ 4-Methyl-2-oxopentanoate + L-Glutamate | c_msi | - | - | -
r241: NAD synthase glutamine hydrolysing | ATP + Deamino-NAD+ + L-Glutamine + H2O ⇌ AMP + L-Glutamate + NAD+ + Diphosphate | c_msi | - | - | -
r269: ornithine_transacetylase | N2-Acetyl-L-ornithine + L-Glutamate ⇌ N-Acetyl-L-glutamate + Ornithine | c_msi | - | - | -
r268: ornithine_cyclodeaminase | Ornithine ⇌ Ammonium + L-Proline | c_msi | - | - | -
r302: L proline transport via ABC system | ATP + H2O + L-Proline ⇌ ADP + Phosphate + L-Proline | c_msi | - | - | -
r303: L proline transport in via proton symport | L-Proline (exclude1) ⇌ L-Proline (m437) | c_msi | - | - | -
r304: Prolyl tRNA synthetase | ATP + L-Proline + tRNA(Pro) ⇌ AMP + Diphosphate + L-Prolyl-tRNA(Pro) | c_msi | - | - | -
r280: phenylalanine_transaminase | 2-Oxoglutarate + L-Phenylalanine ⇌ L-Glutamate + Phenylpyruvate | c_msi | - | - | -
r300: phosphoribosylformylglycinamidine_synthase | ATP + N2-Formyl-N1-(5-phospho-D-ribosyl)glycinamide + L-Glutamine + H2O ⇌ ADP + 2-(Formamido)-N1-(5-phospho-D-ribosyl)acetamidine + L-Glutamate + Phosphate | c_msi | - | - | -
r297: phosphoribosylaminoimidazole_synthase | ATP + 2-(Formamido)-N1-(5-phospho-D-ribosyl)acetamidine ⇌ ADP + 5-amino-1-(5-phospho-D-ribosyl)imidazole + Phosphate | c_msi | - | - | -
r27: 4 amino 5 hydroxymethyl 2 methylpyrimidine synthetase | 5-amino-1-(5-phospho-D-ribosyl)imidazole ⇌ 4-Amino-5-hydroxymethyl-2-methylpyrimidine + Glycolaldehyde + Phosphate | c_msi | - | - | -
r194: hydroxymethylpyrimidine kinase ATP | 4-Amino-5-hydroxymethyl-2-methylpyrimidine + ATP ⇌ 4-Amino-2-methyl-5-phosphomethylpyrimidine + ADP | c_msi | - | - | -
r284: phosphomethylpyrimidine_kinase | 4-Amino-2-methyl-5-phosphomethylpyrimidine + ATP ⇌ 2-Methyl-4-amino-5-hydroxymethylpyrimidine diphosphate + ADP | c_msi | - | - | -
r395: thiamine phosphate diphosphorylase | 2-Methyl-4-amino-5-hydroxymethylpyrimidine diphosphate + 4-Methyl-5-(2-phosphoethyl)-thiazole ⇌ Diphosphate + Thiamin monophosphate | c_msi | - | - | -
r394: thiamine phosphate kinase | ADP + Thiamine diphosphate ⇌ ATP + Thiamin monophosphate | c_msi | - | - | -
r29: phosphoribosylaminoimidazole_carboxylase | 5-amino-1-(5-phospho-D-ribosyl)imidazole + ATP + Bicarbonate ⇌ 5-phosphoribosyl-5-carboxyaminoimidazole + ADP + Phosphate | c_msi | - | - | -
r30: phosphoribosylaminoimidazole carboxylase mutase rxn | 5-amino-1-(5-phospho-D-ribosyl)imidazole-4-carboxylate ⇌ 5-phosphoribosyl-5-carboxyaminoimidazole | c_msi | - | - | -
r348: 5 Phosphoribosylformylglycinamide L glutamine amido ligase | ADP + 2-(Formamido)-N1-(5-phospho-D-ribosyl)acetamidine + L-Glutamate + Phosphate ⇌ ATP + N2-Formyl-N1-(5-phospho-D-ribosyl)glycinamide + L-Glutamine + H2O | c_msi | - | - | -
r319: N succinyl L glutamate amidohydrolase | N-Succinyl-L-glutamate + H2O ⇌ L-Glutamate + Succinate | c_msi | - | - | -
r401: tryptophan_transaminase | 2-Oxoglutarate + L-Tryptophan ⇌ L-Glutamate + Indolepyruvate | c_msi | - | - | -
r404: tyrosine_transaminase | 2-Oxoglutarate + L-Tyrosine ⇌ 3-(4-Hydroxyphenyl)pyruvate + L-Glutamate | c_msi | - | - | -
r207: indolepyruvate ferredoxin oxidoreductase hydroxyphenylpyvurate | 3-(4-Hydroxyphenyl)pyruvate + CoA + 2 ferredoxin (oxidized) 2[4Fe-4S] ⇌ CO2 + 2 ferredoxin (reduced) 2[4Fe-4S] + 4-Hydroxyphenylacetyl-CoA | c_msi | - | - | -
r136: formylmethanofuran dehydrogenase b | CO2 + 2 ferredoxin (reduced) 2[4Fe-4S] + methanofuran_b ⇌ 2 ferredoxin (oxidized) 2[4Fe-4S] + formylmethanofuran_b + H2O | c_msi | - | - | -
r205: indolepyruvate ferredoxin oxidoreductase | CO2 + 2 ferredoxin (reduced) 2[4Fe-4S] + S-2-(indol-3-yl)acetyl-CoA ⇌ CoA + 2 ferredoxin (oxidized) 2[4Fe-4S] + Indolepyruvate | c_msi | - | - | -
r206: indolepyruvate ferredoxin oxidoreductase phenylpyvurate | CO2 + 2 ferredoxin (reduced) 2[4Fe-4S] + Phenylacetyl-CoA ⇌ CoA + 2 ferredoxin (oxidized) 2[4Fe-4S] + Phenylpyruvate | c_msi | - | - | -
r287: pyruvate_synthase | 2-Oxobutanoate + CoA + 2 ferredoxin (oxidized) 2[4Fe-4S] ⇌ CO2 + 2 ferredoxin (reduced) 2[4Fe-4S] + Propanoyl-CoA | c_msi | - | - | -
r416: 2 oxoisovalerate ferredoxin reductase | 3-Methyl-2-oxobutanoate + CoA + 2 ferredoxin (oxidized) 2[4Fe-4S] ⇌ CO2 + 2 ferredoxin (reduced) 2[4Fe-4S] + Isobutyryl-CoA | c_msi | - | - | -
r12: acetyl CoA synthase propionate | ATP + CoA + Propionate (n-C3:0) ⇌ AMP + Propanoyl-CoA + Diphosphate | c_msi | - | - | -
r294: prephenate_dehydratase | Prephenate ⇌ CO2 + H2O + Phenylpyruvate | c_msi | - | - | -
r137: formylmethanofuran H4SPT N formyltransferase b | formylmethanofuran_b + tetrahydrosarcinapterin ⇌ formyltetrahydrosarcinapterin + methanofuran_b | c_msi | - | - | -
r237: Methenyl H4SPt cyclohydrolase | H2O + methenyl-tetrahydrosarcinapterin ⇌ formyltetrahydrosarcinapterin | c_msi | - | - | -
r337: Formylmethanofuran acceptor oxidoreductase | methanofuran_b + Formate ⇌ formylmethanofuran_b + H2O | c_msi | - | - | -
r272: phenylacetate CoA ligase hydroxyphenylacetate | 4-Hydroxyphenylacetate + ATP + CoA ⇌ AMP + 4-Hydroxyphenylacetyl-CoA + Diphosphate | c_msi | - | - | -
r293: prephenate_dehydrogenase | NAD+ + Prephenate ⇌ 3-(4-Hydroxyphenyl)pyruvate + CO2 + NADH | c_msi | - | - | -
r414: valine_transaminase | 2-Oxoglutarate + L-Valine ⇌ 3-Methyl-2-oxobutanoate + L-Glutamate | c_msi | - | - | -
H4MPTGLATP: tetrahydromethanopterin glutamate lyase (ATP) | ATP + L-Glutamate + 5,6,7,8-tetrahydromethanopterin ⇌ ADP + tetrahydrosarcinapterin + Phosphate | c_msi | - | - | -
r238: Methyl H4SPT coenzyme M methyltransferase | coenzyme m + N5-methyl-tetrahydrosarcinapterin + 1.7 Sodium ⇌ tetrahydrosarcinapterin + methylcoenzyme m + 1.7 Sodium | c_msi | - | - | -
H4MPTGLGTP: tetrahydromethanopterin glutamate lyase (GTP) | L-Glutamate + GTP + 5,6,7,8-tetrahydromethanopterin ⇌ GDP + tetrahydrosarcinapterin + Phosphate | c_msi | - | - | -
r224: Methanol coenzyme M methyltransferase | coenzyme m + Methanol ⇌ H2O + methylcoenzyme m | c_msi | - | - | -
r225: Methyl coenzyme M reductase | coenzyme b + methylcoenzyme m ⇌ Methane + heterodisulfide | c_msi | - | - | -
r185: Heterodisulphide_reductase | heterodisulfide + methanophenazine (reduced) ⇌ coenzyme b + coenzyme m + methanophenazine (oxidized) | c_msi | - | - | -
r236: Methylthiol coenzyme M methyltransferase | coenzyme m + Dimethyl sulfide ⇌ Methanethiol + methylcoenzyme m | c_msi | - | - | -
r228: methionine g lyase | H2O + L-Methionine ⇌ 2-Oxobutanoate + Methanethiol + Ammonium | c_msi | - | - | -
r347: 5 Methyl 5 6 7 8 tetrahydromethanopterin 2 mercaptoethanesulfonate | 5,6,7,8-tetrahydromethanopterin + methylcoenzyme m ⇌ 5-Methyl-5,6,7,8-tetrahydromethanopterin + coenzyme m | c_msi | - | - | -
r378: SRXN | 2-sulfoacetaldehyde ⇌ coenzyme m | c_msi | - | - | -
r104: dihydroxy acid dehydratase 2 3 dihydroxy 3 methylbutanoate | (R)-2,3-Dihydroxy-3-methylbutanoate ⇌ 3-Methyl-2-oxobutanoate + H2O | c_msi | - | - | -
r214: 2 isopropylmalate synthase | 3-Methyl-2-oxobutanoate + Acetyl-CoA + H2O ⇌ 3-Carboxy-3-hydroxy-4-methylpentanoate + CoA | c_msi | - | - | -
r212: 2 isopropylmalate hydratase | 2-Isopropylmaleate + H2O ⇌ 3-Carboxy-3-hydroxy-4-methylpentanoate | c_msi | - | - | -
r330: O4 succinyl L homoserine hydrogen sulfide | L-Homocysteine + Succinate ⇌ Sulfide + O-Succinyl-L-homoserine | c_msi | - | - | -
r379: succinate semialdehyde dehydrogenase NAD | H2O + NAD+ + Succinic semialdehyde ⇌ NADH + Succinate | c_msi | - | - | -
r380: succinate semialdehyde dehydrogenase NADP | H2O + NADP+ + Succinic semialdehyde ⇌ NADPH + Succinate | c_msi | - | - | -
r17: Adenosylcobalamin 5 phosphate synthase | Adenosine-GDP-cobinamide + N1-(alpha-D-ribosyl)-5-hydroxybenzimidazole ⇌ Adenosylcobalamin-HBI + GMP | c_msi | - | - | -
r174: GMP_synthase | ATP + Ammonium + Xanthosine 5'-phosphate ⇌ AMP + GMP + Diphosphate | c_msi | - | - | -
r180: guanine_phosphoribosyltransferase | Guanine + 5-Phospho-alpha-D-ribose 1-diphosphate ⇌ GMP + Diphosphate | c_msi | - | - | -
r9: acetolactate_synthase | 2 Pyruvate ⇌ (S)-2-Acetolactate + CO2 | c_msi | - | - | -
r215: ketol acid reductoisomerase 2 3 dihydroxy 3 methylbutanoate | (S)-2-Acetolactate + NADPH ⇌ (R)-2,3-Dihydroxy-3-methylbutanoate + NADP+ | c_msi | - | - | -
r108: dihydrodipicolinate_synthase | L-Aspartate 4-semialdehyde + Pyruvate ⇌ 2,3-Dihydrodipicolinate + 2 H2O | c_msi | - | - | -
r106: dihydrodipicolinate reductase NADPH | 2,3-Dihydrodipicolinate + NADPH ⇌ NADP+ + 2,3,4,5-Tetrahydrodipicolinate | c_msi | - | - | -
r314: Pyruvaldehyde NAD oxidoreductase; | Methylglyoxal + H2O + NAD+ ⇌ NADH + Pyruvate | c_msi | - | - | -
r315: L serine ammonia lyase | 2-Hydroxyethylenedicarboxylate ⇌ CO2 + Pyruvate | c_msi | - | - | -
r316: R 2 Hydroxy acid acceptor 2 oxidoreductase | NADH + Pyruvate ⇌ (R)-Lactate + NAD+ | c_msi | - | - | -
r332: 4 hydroxy 2 oxo heptandioate succinate semialdehyde lyase | 2-oxoheptanedioic acid ⇌ Pyruvate + Succinic semialdehyde | c_msi | - | - | -
r385: Threonine_Aldolase | Acetaldehyde + Glycine ⇌ L-Threonine | c_msi | - | - | -
r1: 7 mercaptoheptanoylthreonine synthase | 7-mercaptoheptanoic acid + ATP + L-Threonine ⇌ 7-mercaptoheptanoylthreonine + ADP + Phosphate | c_msi | - | - | -
r387: threonine_synthase | H2O + O-Phospho-L-homoserine ⇌ Phosphate + L-Threonine | c_msi | - | - | -
r388: Threonyl tRNA synthetase | ATP + L-Threonine + tRNA(Thr) ⇌ AMP + Diphosphate + L-Threonyl-tRNA(Thr) | c_msi | - | - | -
r87: precorrin 6Y C5 15 methyltransferase decarboxylating | 2 S-Adenosyl-L-methionine + cobalt-dihydro-precorrin 6 ⇌ 2 S-Adenosyl-L-homocysteine + CO2 + cobalt-precorrin 8 | c_msi | - | - | -
r114: diphthine_synthase | S-Adenosyl-L-methionine + 2-(3-Carboxy-3-aminopropyl)-L-histidine ⇌ S-Adenosyl-L-homocysteine + 2-[3-Carboxy-3-(methylammonio)propyl]-L-histidine | c_msi | - | - | -
r323: S Adenosyl L methionine tRNA guanine N2 methyltransferase | tRNA containing N2-methylguanine + S-Adenosyl-L-homocysteine ⇌ S-Adenosyl-L-methionine + tRNA guanine | c_msi | - | - | -